Cardiolipin Biosynthesis CL(11:0/i-14:0/15:0/18:2(9Z,11Z)) (SMP0261939)

Organism: Mus musculus
Category: Metabolite Pathway / Metabolic

Summary
Cardiolipin (CL) is an important component of the inner mitochondrial membrane where it constitutes about 20% of the total lipid composition. It is essential for the optimal function of numerous enzymes that are involved in mitochondrial energy metabolism (Wikipedia). Cardiolipin biosynthesis occurs mainly in the mitochondria, but there also exists an alternative synthesis route for CDP-diacylglycerol that takes place in the endoplasmic reticulum. This second route may supplement this pathway. All membrane-localized enzymes are coloured dark green in the image. First, dihydroxyacetone phosphate (or glycerone phosphate) from glycolysis is used by the cytosolic enzyme glycerol-3-phosphate dehydrogenase [NAD(+)] to synthesize sn-glycerol 3-phosphate. Second, the mitochondrial outer membrane enzyme glycerol-3-phosphate acyltransferase esterifies an acyl-group to the sn-1 position of sn-glycerol 3-phosphate to form 1-acyl-sn-glycerol 3-phosphate (lysophosphatidic acid or LPA). Third, the enzyme 1-acyl-sn-glycerol-3-phosphate acyltransferase converts LPA into phosphatidic acid (PA or 1,2-diacyl-sn-glycerol 3-phosphate) by esterifying an acyl-group to the sn-2 position of the glycerol backbone. PA is then transferred to the inner mitochondrial membrane to continue cardiolipin synthesis. Fourth, magnesium-dependent phosphatidate cytidylyltransferase catalyzes the conversion of PA into CDP-diacylglycerol. Fifth, CDP-diacylglycerol--glycerol-3-phosphate 3-phosphatidyltransferase synthesizes phosphatidylglycerophosphate (PGP). Sixth, phosphatidylglycerophosphatase and protein-tyrosine phosphatase dephosphorylates PGP to form phosphatidylglycerol (PG). Last, cardiolipin synthase catalyzes the synthesis of cardiolipin by transferring a phosphatidyl group from a second CDP-diacylglycerol to PG. It requires a divalent metal cation cofactor.

Proteins
Glycerol-3-phosphate dehydrogenase [NAD(+)], cytoplasmic (Gpd1, P13707); Glycerol-3-phosphate dehydrogenase [NAD(+)], cytoplasmic (Gpd1, Q5DTS5); 1-Acyl-sn-glycerol-3-phosphate acyltransferase epsilon (Agpat5, Q9D1E8); 1-acyl-sn-glycerol-3-phosphate acyltransferase epsilon (Agpat5, Q8CGN6); Phosphatidate cytidylyltransferase 2 (Cds2, Q99L43); Phosphatidate cytidylyltransferase 2 (Cds2, Q6NSU1); CDP-diacylglycerol--glycerol-3-phosphate 3-phosphatidyltransferase, mitochondrial (Pgs1, Q8BHF7); CDP-diacylglycerol--glycerol-3-phosphate 3-phosphatidyltransferase, mitochondrial (Pgs1, Q8R4R7); Phosphatidylglycerophosphatase and protein-tyrosine phosphatase 1 (Ptpmt1, Q66GT5); Phosphatidylglycerophosphatase and protein-tyrosine phosphatase 1 (Ptpmt1, Q9D622); Glycerol-3-phosphate acyltransferase; Cardiolipin synthase

Genes in the diagram
Gpam, Crls1

Metabolites
Coenzyme A; Cytidine monophosphate; Cytidine triphosphate; Dihydroxyacetone phosphate; Glycerol 3-phosphate; Hydrogen Ion; Isotetradecanoyl-CoA; NAD; NADH; PG(16:0/16:0); Phosphate; Pyrophosphate; Undecanoyl-CoA; Water

Reactions among these elements
1. Dihydroxyacetone phosphate + NADH => Glycerol 3-phosphate + NAD; catalysed by Glycerol-3-phosphate dehydrogenase [NAD(+)], cytoplasmic (Gpd1)

References
PMID 3027100, PMID 3755721, PMID 3015943, PMID 1721057, PMID 16682971, PMID 16141072